Oxidative Phosphorylation in an organism or community that the file does not name
Subsystem of E. coli iJR904 (bioasp/meneco-pp), a genome-scale metabolic model of an organism or community that the file does not name. It holds 30 reactions.
The model file names no subsystems; reactions are grouped by the subsystem or pathway that their identifiers have in BiGG, VMH, KEGG or MetaCyc, so a group may be only a fragment of its pathway.

reaction | equation | compartment | EC | gene rule | PMID
ATP synthase (four protons for one ATP) (periplasm) | ADP C10H12N5O10P2 [cytosol] + Phosphate [cytosol] + 4 H+ [periplasm] <=> ATP C10H12N5O13P3 [cytosol] + 3 H+ [cytosol] + H2O [cytosol] | several | 3.6.3.14 | - | -
Gamma-butyrobetainyl-CoA: carnitine CoA transferase | Gamma-butyrobetainyl-CoA + L-Carnitine <=> Gamma-butyrobetaine + L-Carnitinyl-CoA | cytosol | 2.8.3.21 | - | -
Carnitine-CoA racemase | L-Carnitinyl-CoA <=> D-carnitinyl-CoA | cytosol | 5.1.1 | - | -
Crotonobetainyl-CoA: carnitine CoA transferase | L-Carnitine + Crotonobetainyl-CoA <=> Crotonobetaine + L-Carnitinyl-CoA | cytosol | 2.8.3.21 | - | -
Carnityl-CoA dehydratse | L-Carnitinyl-CoA <=> H2O + Crotonobetainyl-CoA | cytosol | 4.2.1.149 | - | -
Crotonobetaine-CoA Ligase | ATP C10H12N5O13P3 + CoA + Crotonobetaine => ADP C10H12N5O10P2 + Phosphate + Crotonobetainyl-CoA | cytosol | - | - | -
D-Carnitine-CoA Ligase | ATP C10H12N5O13P3 + CoA + crn-D => ADP C10H12N5O10P2 + Phosphate + D-carnitinyl-CoA | cytosol | - | - | -
Glucose dehydrogenase (ubiquinone-8 as acceptor) (periplasm) | Ubiquinone-8 [cytosol] + glc-D [periplasm] + H2O [periplasm] => D-Gluconate [periplasm] + H+ [periplasm] + Ubiquinol-8 [cytosol] | several | - | - | -
Hydrogenase (ubiquinone-8: 2 protons) (periplasm) | 2 H+ [cytosol] + Hydrogen [cytosol] + Ubiquinone-8 [cytosol] => 2 H+ [periplasm] + Ubiquinol-8 [cytosol] | several | - | - | -
D-lactate dehydrogenase | lac-D + Ubiquinone-8 => Pyruvate + Ubiquinol-8 | cytosol | - | - | -
Pyruvate oxidase | H2O + Pyruvate + Ubiquinone-8 => CO2 + Acetate + Ubiquinol-8 | cytosol | - | - | -
NADH dehydrogenase (ubiquinone-8 & 3 protons) (periplasm) | 4 H+ [cytosol] + NADH [cytosol] + Ubiquinone-8 [cytosol] => NAD+ [cytosol] + 3 H+ [periplasm] + Ubiquinol-8 [cytosol] | several | 1.6.5.3 | - | -
NADPH Quinone Reductase (Ubiquinone-8) | H+ + NADPH + Ubiquinone-8 => NADP+ + Ubiquinol-8 | cytosol | - | - | -
Nitrate reductase (Ubiquinol-8) (periplasm) | 2 H+ [cytosol] + Nitrate [cytosol] + Ubiquinol-8 [cytosol] => Nitrite [cytosol] + H2O [cytosol] + 2 H+ [periplasm] + Ubiquinone-8 [cytosol] | several | - | - | -
Nitrite Reductase (NADH) | 5 H+ + 3 NADH + Nitrite => 2 H2O + Ammonium + 3 NAD+ | cytosol | 1.7.1.15, 1.7.1.4 | - | -
Quinol monooxygenase (Ubiquinol-8) | 2 O2 + Ubiquinol-8 => 2 H+ + 2 Superoxide anion + Ubiquinone-8 | cytosol | - | - | -
Succinate dehydrogenase (irreversible) | Ubiquinone-8 + Succinate => Fumarate + Ubiquinol-8 | cytosol | - | - | -
NAD(P) transhydrogenase (periplasm) | NADH [cytosol] + NADP+ [cytosol] + 2 H+ [periplasm] => 2 H+ [cytosol] + NADPH [cytosol] + NAD+ [cytosol] | several | 1.6.1.1 | - | -
Dimethyl sulfoxide reductase (Menaquinol 8) (periplasm) | Menaquinol 8 [cytosol] + Dimethyl sulfoxide [periplasm] => Dimethyl sulfide [periplasm] + Menaquinone 8 [cytosol] + H2O [periplasm] | several | - | - | -
Glycerol-3-phosphate dehydrogenase (menaquinone-8) | Glycerol 3-phosphate + Menaquinone 8 => Menaquinol 8 + Dihydroxyacetone phosphate | cytosol | - | - | -
Nitrate reductase (Menaquinol-8) (periplasm) | 2 H+ [cytosol] + Menaquinol 8 [cytosol] + Nitrate [cytosol] => Nitrite [cytosol] + Menaquinone 8 [cytosol] + H2O [cytosol] + 2 H+ [periplasm] | several | - | - | -
Hydrogenase (menaquinone8: 2 protons) (periplasm) | 2 H+ [cytosol] + Hydrogen [cytosol] + Menaquinone 8 [cytosol] => Menaquinol 8 [cytosol] + 2 H+ [periplasm] | several | - | - | -
Quinol monooxygenase (menaquinol 8) | Menaquinol 8 + 2 O2 => 2 H+ + Menaquinone 8 + 2 Superoxide anion | cytosol | - | - | -
NADPH Quinone Reductase (Menaquinone-8) | H+ + Menaquinone 8 + NADPH => NADP+ + Menaquinol 8 | cytosol | - | - | -
Trimethylamine N-oxide reductase (menaquinol 8) | H+ + Menaquinol 8 + Trimethylamine N-oxide => Menaquinone 8 + H2O + Trimethylamine | cytosol | - | - | -
Glycerol-3-phosphate dehydrogenase (demethylmenaquinone-8) | 2-Demethylmenaquinone 8 + Glycerol 3-phosphate => 2-Demethylmenaquinol 8 + Dihydroxyacetone phosphate | cytosol | 1.1.99.5 | - | -
Trimethylamine N-oxide reductase (demethylmenaquinol 8) | 2-Demethylmenaquinol 8 + H+ + Trimethylamine N-oxide => H2O + Trimethylamine + 2-Demethylmenaquinone 8 | cytosol | - | - | -
NADH dehydrogenase (demethylmenaquinone-8 & 0 protons) | 2-Demethylmenaquinone 8 + H+ + NADH => 2-Demethylmenaquinol 8 + NAD+ | cytosol | - | - | -
Trimethylamine N-oxide reductase (demethylmenaquinol 8) (periplasm) | 2-Demethylmenaquinol 8 [cytosol] + H+ [periplasm] + Trimethylamine N-oxide [periplasm] => Trimethylamine [periplasm] + 2-Demethylmenaquinone 8 [cytosol] + H2O [periplasm] | several | - | - | -
NADPH Quinone Reductase (2-Demethylmenaquinone-8) | 2-Demethylmenaquinone 8 + H+ + NADPH => 2-Demethylmenaquinol 8 + NADP+ | cytosol | - | - | -